PlantCoreMetabolism v2.0.0 (sshameer/Sorghum): folatetransformations
Organism: an organism or community that the file does not name
11 reactions.

- 5-METHYL-THF + HOMO-CYS -> L-Methionine + Tetrahydrofolate in the plastid. HOMOCYSMETB12-RXN:5-methyltetrahydrofolate--homocysteine S-methyltransferase (EC 2.1.1.13), no gene assigned.
- 0.1 aATP [plastid] + Tetrahydrofolate [plastid] + 0.9 ATP [plastid] + Formate [plastid] + 0.4 H+ [plastid] -> 10-FORMYL-THF [plastid] + 0.2 aADP [plastid] + 0.7 Pi [cytoplasm] + 0.3 aPi [cytoplasm] + 0.8 ADP [plastid]. FORMATETHFLIG-RXN:Formate--tetrahydrofolate ligase (EC 6.3.4.3), no gene assigned.
- H2O + 10-FORMYL-THF -> Tetrahydrofolate + H+ + Formate in the plastid. FORMYLTHFDEFORMYL-RXN:Formyltetrahydrofolate deformylase (EC 3.5.1.10), no gene assigned.
- Tetrahydrofolate + L-Serine <-> Glycine + H2O + METHYLENE-THF in the plastid. GLYOHMETRANS-RXN:NIL (EC 2.1.2.1), no gene assigned.
- L-Serine + Tetrahydrofolate <-> H2O + METHYLENE-THF + Glycine in the mitochondrion. GLYOHMETRANS-RXN:NIL (EC 2.1.2.1), no gene assigned.
- Glycine + NAD + Tetrahydrofolate -> CARBON-DIOXIDE + METHYLENE-THF + NADH + NH3 in the mitochondrion. GCVMULTI-RXN:NIL, no gene assigned.
- 5-METHYL-THF + HOMO-CYS -> Tetrahydrofolate + L-Methionine in the cytoplasm. HOMOCYSMETB12-RXN:5-methyltetrahydrofolate--homocysteine S-methyltransferase (EC 2.1.1.13), no gene assigned.
- L-Serine + Tetrahydrofolate <-> Glycine + H2O + METHYLENE-THF in the cytoplasm. GLYOHMETRANS-RXN:NIL (EC 2.1.2.1), no gene assigned.
- NADH + H+ + METHYLENE-THF -> 5-METHYL-THF + NAD in the cytoplasm. 1.5.1.20-RXN:Methylenetetrahydrofolate reductase (NADPH), no gene assigned.
- NADP + METHYLENE-THF -> 5-10-METHENYL-THF + NADPH in the cytoplasm. METHYLENETHFDEHYDROG-NADP-RXN:Methylenetetrahydrofolate dehydrogenase (NADP+) (EC 1.5.1.5), no gene assigned.
- 5-10-METHENYL-THF + H2O -> 10-FORMYL-THF + H+ in the cytoplasm. METHENYLTHFCYCLOHYDRO-RXN:Methenyltetrahydrofolate cyclohydrolase (EC 3.5.4.9), no gene assigned.